One subsystem of SRR9275458.asm1 (Gibbons-Lab/2021_microbiome_course_data), a genome-scale metabolic model of an organism or community that the file does not name: 6 reactions and 4 genes.
The model file names no subsystems; reactions are grouped by the subsystem or pathway that their identifiers have in BiGG, VMH, KEGG or MetaCyc, so a group may be only a fragment of its pathway.

1. Alpha amylase, EC 3.2.1.1
   Starch => Dextrin  (extracellular space)
   Genes: k141_20_1
   MetaNetX MNXR95154

2. Arabinose reductase, EC 1.1.1.2, 1.1.1.21
   L-Arabinose + H+ + NADPH <=> L Arabinitol + NADP+  (cytosol)
   Genes: k141_25_255
   MetaNetX MNXR95911

3. Gluconokinase, EC 2.7.1.12
   ATP + D Gluconate <=> 6-Phospho-D-gluconate + ADP + H+  (cytosol)
   Rhea 19433, 19434; KEGG R01737; MetaNetX MNXR100390

4. Methyl cis aconitase
   2-Methylcitrate <=> Methylisocitrate  (cytosol)
   MetaNetX MNXR95385

5. Maltodextrin glucosidase  dextrin
   Dextrin + 2 H2O => 2 D-Glucose  (cytosol)
   Genes: k141_17_3
   MetaNetX MNXR101624

6. Tartrate decarboxylase, EC 4.1.1.73
   H+ + L-tartrate => CO2 + (R)-Glycerate  (cytosol)
   Genes: k141_9_21
   Rhea 13317, 13318; KEGG R01751; MetaNetX MNXR104719

Subsystem: Carbohydrates and related molecules